A KEGG organism pathway
Organism: Nocardioides sp. L-11A (Prokaryotes > Bacteria > Actinomycetota > Nocardioides) (part 7 of 8)
Genes are placed on KEGG's reference pathway by orthology. The organism may not use every step.

Further reactions:
CMP <=> Cytidine. UTP + Cytidine <=> UDP + CMP (R00516). Catalysed by uridine kinase: QJ852_07720.
CMP <=> Cytidine. GTP + Cytidine <=> GDP + CMP (R00517, EC 2.7.1.48). Catalysed by uridine kinase: QJ852_07720.
CMP <=> Cytidine. dATP + Cytidine <=> dADP + CMP (R01548). Catalysed by uridine kinase: QJ852_07720.
CMP <=> Cytidine. dGTP + Cytidine <=> dGDP + CMP (R02091). Catalysed by uridine kinase: QJ852_07720.
CMP <=> Cytidine. dCTP + Cytidine <=> dCDP + CMP (R02371). Catalysed by uridine kinase: QJ852_07720.
CMP <=> Cytidine. dUTP + Cytidine <=> dUDP + CMP (R02372). Catalysed by uridine kinase: QJ852_07720.
CDP <=> CMP. ATP + CMP <=> ADP + CDP (R00512, EC 2.7.4.25). Catalysed by CMP/dCMP kinase: cmk (QJ852_14745).
dCTP <=> dUTP. dCTP + H2O <=> dUTP + Ammonia (R02325, EC 3.5.4.13). Catalysed by dCTP deaminase: dcd (QJ852_03220).
dUDP <=> dUMP. ATP + dUMP <=> ADP + dUDP (R02098, EC 2.7.4.9). Catalysed by dTMP kinase: tmk.
(3S,5S)-3,5-Diaminohexanoate <=> (S)-5-Amino-3-oxohexanoic acid. (3S,5S)-3,5-Diaminohexanoate + H2O + NAD+ <=> (S)-5-Amino-3-oxohexanoic acid + Ammonia + NADH + H+ (R03349, EC 1.4.1.11). Catalysed by L-erythro-3,5-diaminohexanoate dehydrogenase: QJ852_07050.
(S)-5-Amino-3-oxohexanoic acid <=> L-3-Aminobutyryl-CoA. (S)-5-Amino-3-oxohexanoic acid + Acetyl-CoA <=> L-3-Aminobutyryl-CoA + Acetoacetate (R10564, EC 2.3.1.247). Catalysed by 3-keto-5-aminohexanoate cleavage enzyme: QJ852_07060.
L-3-Aminobutyryl-CoA <=> Crotonoyl-CoA. L-3-Aminobutyryl-CoA <=> Crotonoyl-CoA + Ammonia (R03030, EC 4.3.1.14). Catalysed by 3-aminobutyryl-CoA ammonia-lyase: QJ852_07055.
Cadaverine <=> 5-Aminopentanal. Cadaverine + H2O + Oxygen <=> 5-Aminopentanal + Ammonia + Hydrogen peroxide (R06740, EC 1.4.3.21). Catalysed by primary-amine oxidase: QJ852_05845.
L-Serine <=> D-Serine (R00589, EC 5.1.1.10). Catalysed by amino-acid racemase: QJ852_21820.
L-Serine <=> Dehydroalanine. L-Serine <=> Dehydroalanine + H2O (R00590, EC 4.3.1.17). Catalysed by L-serine dehydratase: QJ852_11965.
L-Serine <=> L-Cysteine. L-Serine + Hydrogen sulfide <=> L-Cysteine + H2O (R00891, EC 4.2.1.22). Catalysed by cystathionine beta-synthase: QJ852_18765.
L-Serine <=> 5,10-Methylenetetrahydromethanopterin. L-Serine + 5,6,7,8-Tetrahydromethanopterin <=> 5,10-Methylenetetrahydromethanopterin + Glycine + H2O (R09099, EC 2.1.2.1). Catalysed by glycine hydroxymethyltransferase: glyA, QJ852_12780.
Chitin <=> N-Acetyl-D-glucosamine. Chitin + H2O <=> N-Acetyl-D-glucosamine + Chitin (R01206, EC 3.2.1.14). Catalysed by chitinase: QJ852_20775.
Chitin <=> Chitobiose. Chitin + H2O <=> Chitobiose + Chitin (R02334, EC 3.2.1.14). Catalysed by chitinase: QJ852_20775.
Uroporphyrinogen I <=> Coproporphyrinogen I. Uroporphyrinogen I <=> Coproporphyrinogen I + 4 CO2 (R04972, EC 4.1.1.37). Catalysed by uroporphyrinogen decarboxylase: hemE.
Protoporphyrin <=> Magnesium protoporphyrin. ATP + Protoporphyrin + Magnesium cation + H2O <=> ADP + Orthophosphate + Magnesium protoporphyrin + 2 H+ (R03877, EC 6.6.1.1). Catalysed by magnesium chelatase subunit D: QJ852_11575; magnesium chelatase subunit I: QJ852_06705.
Heme <=> Heme O. Heme + H2O + trans,trans-Farnesyl diphosphate <=> Heme O + Diphosphate (R07411, EC 2.5.1.141). Catalysed by heme o synthase: QJ852_13425.
Heme O <=> Heme A. Heme O + H2O + 2 Acceptor <=> Heme A + 2 Reduced acceptor (R07412, EC 1.17.99.9). Catalysed by heme a synthase: QJ852_13430.
Heme <=> Biliverdin. Heme + 6 Reduced ferredoxin + 3 Oxygen + 6 H+ <=> Biliverdin + Fe2+ + CO + 6 Oxidized ferredoxin + 3 H2O (R11579, EC 1.14.15.20). Catalysed by heme oxygenase (biliverdin-producing, ferredoxin): QJ852_07790.
Hydroxyproline <=> L-1-Pyrroline-3-hydroxy-5-carboxylate. Hydroxyproline + NAD+ <=> L-1-Pyrroline-3-hydroxy-5-carboxylate + NADH + H+ (R03291, EC 1.5.1.2). Catalysed by pyrroline-5-carboxylate reductase: proC.
Hydroxyproline <=> L-1-Pyrroline-3-hydroxy-5-carboxylate. Hydroxyproline + NADP+ <=> L-1-Pyrroline-3-hydroxy-5-carboxylate + NADPH + H+ (R03293, EC 1.5.1.2). Catalysed by pyrroline-5-carboxylate reductase: proC.
UMP <=> UTP. UTP + H2O <=> UMP + Diphosphate (R00662, EC 3.6.1.-). Catalysed by nucleoside triphosphate pyrophosphatase: QJ852_08155.
UMP <=> Uridine. UMP + H2O <=> Uridine + Orthophosphate (R00963, EC 3.1.3.5). Catalysed by 5'-nucleotidase: QJ852_12520.
UMP <=> Uracil. UMP + Diphosphate <=> Uracil + 5-Phospho-alpha-D-ribose 1-diphosphate (R00966, EC 2.4.2.9). Catalysed by uracil phosphoribosyltransferase: upp (QJ852_02655); pyrimidine operon attenuation protein / uracil phosphoribosyltransferase: pyrR (QJ852_14670).
UMP <=> Uridine. UTP + Uridine <=> UDP + UMP (R00967). Catalysed by uridine kinase: QJ852_07720.
UMP <=> Uridine. GTP + Uridine <=> GDP + UMP (R00968, EC 2.7.1.48). Catalysed by uridine kinase: QJ852_07720.
UMP <=> Uridine. ITP + Uridine <=> IDP + UMP (R00970). Catalysed by uridine kinase: QJ852_07720.
UMP <=> Uridine. dGTP + Uridine <=> dGDP + UMP (R01880). Catalysed by uridine kinase: QJ852_07720.
UMP <=> Uridine. dTTP + Uridine <=> dTDP + UMP (R02097). Catalysed by uridine kinase: QJ852_07720.
UMP <=> Uridine. dCTP + Uridine <=> dCDP + UMP (R02327). Catalysed by uridine kinase: QJ852_07720.
UMP <=> Uridine. dUTP + Uridine <=> dUDP + UMP (R02332). Catalysed by uridine kinase: QJ852_07720.
Thiamin diphosphate <=> Thiamin monophosphate. Thiamin diphosphate + H2O <=> Thiamin monophosphate + Orthophosphate (R00615, EC 3.6.1.-). Catalysed by ribosome biogenesis GTPase / thiamine phosphate phosphatase: rsgA.
Thiamin diphosphate <=> Thiamin triphosphate. Thiamin diphosphate + ADP <=> Thiamin triphosphate + AMP (R11319, EC 2.7.4.3). Catalysed by adenylate kinase: QJ852_06255, QJ852_22050.
Inositol 1-phosphate <=> myo-Inositol. Inositol 1-phosphate + H2O <=> myo-Inositol + Orthophosphate (R01185, EC 3.1.3.25). Catalysed by myo-inositol-1(or 4)-monophosphatase: QJ852_15525.
Menaquinone <=> Menaquinol. Menaquinone + H+ + NADH <=> Menaquinol + NAD+ (R02964, EC 1.6.5.2). Catalysed by NAD(P)H dehydrogenase (quinone): wrbA (QJ852_18085); NAD(P)H dehydrogenase (quinone): QJ852_11525.
4-Hydroxybenzoate <=> 3,4-Dihydroxybenzoate. 4-Hydroxybenzoate + Oxygen + NADPH + H+ <=> 3,4-Dihydroxybenzoate + NADP+ + H2O (R01298, EC 1.14.13.2). Catalysed by p-hydroxybenzoate 3-monooxygenase: QJ852_17625.
2-Polyprenyl-6-methoxy-1,4-benzoquinone <=> 2-Polyprenyl-3-methyl-6-methoxy-1,4-benzoquinone. 2-Polyprenyl-6-methoxy-1,4-benzoquinone + S-Adenosyl-L-methionine <=> 2-Polyprenyl-3-methyl-6-methoxy-1,4-benzoquinone + S-Adenosyl-L-homocysteine (R08774). Catalysed by demethylmenaquinone methyltransferase / 2-methoxy-6-polyprenyl-1,4-benzoquinol methylase: QJ852_23710.
Links Ubiquinol and Ubiquinone. 2 Ubiquinol + Oxygen + 4 H+ <=> 2 Ubiquinone + 2 H2O + 4 H+ (R11325, EC 7.1.1.7). Catalysed by cytochrome bd ubiquinol oxidase subunit I: QJ852_12025, QJ852_20695; cytochrome bd ubiquinol oxidase subunit II: cydB (QJ852_12020), QJ852_20690.
meso-2,6-Diaminoheptanedioate <=> UDP-N-acetylmuramoyl-L-alanyl-gamma-D-glutamyl-meso-2,6-diaminopimelate. ATP + UDP-N-acetylmuramoyl-L-alanyl-D-glutamate + meso-2,6-Diaminoheptanedioate <=> ADP + Orthophosphate + UDP-N-acetylmuramoyl-L-alanyl-gamma-D-glutamyl-meso-2,6-diaminopimelate (R02788, EC 6.3.2.13). Catalysed by UDP-N-acetylmuramoyl-L-alanyl-D-glutamate--2,6-diaminopimelate ligase: QJ852_16050.
UDP-N-acetylmuramoyl-L-alanyl-gamma-D-glutamyl-meso-2,6-diaminopimelate <=> UDP-N-acetylmuramoyl-L-alanyl-D-glutamyl-6-carboxy-L-lysyl-D-alanyl-D-alanine. ATP + UDP-N-acetylmuramoyl-L-alanyl-gamma-D-glutamyl-meso-2,6-diaminopimelate + D-Alanyl-D-alanine <=> ADP + Orthophosphate + UDP-N-acetylmuramoyl-L-alanyl-D-glutamyl-6-carboxy-L-lysyl-D-alanyl-D-alanine (R04617, EC 6.3.2.10). Catalysed by UDP-N-acetylmuramoyl-tripeptide--D-alanyl-D-alanine ligase: murF (QJ852_16045).
UDP-N-acetylmuramoyl-L-alanyl-D-glutamyl-6-carboxy-L-lysyl-D-alanyl-D-alanine <=> Undecaprenyl-diphospho-N-acetylmuramoyl-L-alanyl-D-glutamyl-meso-2,6-diaminopimeloyl-D-alanyl-D-alanine. UDP-N-acetylmuramoyl-L-alanyl-D-glutamyl-6-carboxy-L-lysyl-D-alanyl-D-alanine + di-trans,poly-cis-Undecaprenyl phosphate <=> UMP + Undecaprenyl-diphospho-N-acetylmuramoyl-L-alanyl-D-glutamyl-meso-2,6-diaminopimeloyl-D-alanyl-D-alanine (R05630, EC 2.7.8.13). Catalysed by phospho-N-acetylmuramoyl-pentapeptide-transferase: mraY (QJ852_16040).
Undecaprenyl-diphospho-N-acetylmuramoyl-L-alanyl-D-glutamyl-meso-2,6-diaminopimeloyl-D-alanyl-D-alanine <=> Undecaprenyl-diphospho-N-acetylmuramoyl-(N-acetylglucosamine)-L-alanyl-D-glutamyl-meso-2,6-diaminopimeloyl-D-alanyl-D-alanine. Undecaprenyl-diphospho-N-acetylmuramoyl-L-alanyl-D-glutamyl-meso-2,6-diaminopimeloyl-D-alanyl-D-alanine + UDP-N-acetyl-alpha-D-glucosamine <=> Undecaprenyl-diphospho-N-acetylmuramoyl-(N-acetylglucosamine)-L-alanyl-D-glutamyl-meso-2,6-diaminopimeloyl-D-alanyl-D-alanine + UDP (R05032, EC 2.4.1.227). Catalysed by UDP-N-acetylglucosamine--N-acetylmuramyl-(pentapeptide) pyrophosphoryl-undecaprenol N-acetylglucosamine transferase: murG (QJ852_16025).
Sucrose <=> D-Glucose + D-Fructose. Sucrose + H2O <=> D-Fructose + D-Glucose (R00801, EC 3.2.1.20). Catalysed by alpha-glucosidase: QJ852_22570.
alpha,alpha-Trehalose <=> D-Glucose. alpha,alpha-Trehalose + Orthophosphate <=> D-Glucose + beta-D-Glucose 1-phosphate (R02727, EC 2.4.1.64). Catalysed by alpha,alpha-trehalose phosphorylase: QJ852_25885.
UDP-glucose <=> alpha,alpha'-Trehalose 6-phosphate. UDP-glucose + alpha-D-Glucose 6-phosphate <=> UDP + alpha,alpha'-Trehalose 6-phosphate (R02737, EC 2.4.1.15). Catalysed by trehalose 6-phosphate synthase: QJ852_07470.
alpha,alpha'-Trehalose 6-phosphate <=> alpha,alpha-Trehalose. alpha,alpha'-Trehalose 6-phosphate + H2O <=> alpha,alpha-Trehalose + Orthophosphate (R02778, EC 3.1.3.12). Catalysed by trehalose 6-phosphate phosphatase: otsB (QJ852_07495).
Cellobiose <=> D-Glucose. Cellobiose + H2O <=> 2 D-Glucose (R00306, EC 3.2.1.21). Catalysed by beta-glucosidase: QJ852_25495.
Cellulose <=> Cellodextrin. Cellulose + H2O <=> Cellulose + Cellodextrin (R11307, EC 3.2.1.4). Catalysed by endoglucanase: QJ852_08285.
Cellodextrin <=> Cellobiose. Cellodextrin + (n-2) H2O <=> (n-2) D-Glucose + Cellobiose (R02887, EC 3.2.1.21). Catalysed by beta-glucosidase: QJ852_25495.
Cellodextrin <=> Cellobiose (R11308, EC 3.2.1.4). Catalysed by endoglucanase: QJ852_08285.
beta-D-Glucoside <=> D-Glucose. beta-D-Glucoside + H2O <=> D-Glucose + ROH (R03527, EC 3.2.1.21). Catalysed by beta-glucosidase: QJ852_25495.
D-Glucuronolactone <=> D-Glucarate. D-Glucuronolactone + NAD+ + 2 H2O <=> D-Glucarate + NADH + H+ (R02957, EC 1.2.1.3). Catalysed by aldehyde dehydrogenase (NAD+): QJ852_02565, QJ852_04170, QJ852_04855, QJ852_07745, QJ852_12365, QJ852_20640, QJ852_22450.
5-Dehydro-4-deoxy-D-glucarate <=> 2-Hydroxy-3-oxopropanoate. 5-Dehydro-4-deoxy-D-glucarate <=> Pyruvate + 2-Hydroxy-3-oxopropanoate (R02754, EC 4.1.2.20). Catalysed by 2-dehydro-3-deoxyglucarate aldolase: QJ852_26925.
O-Succinyl-L-homoserine <=> 2-Oxobutanoate. O-Succinyl-L-homoserine + H2O <=> 2-Oxobutanoate + Succinate + Ammonia (R00999, EC 2.5.1.48). Catalysed by cystathionine gamma-synthase: QJ852_06780, QJ852_09465.
O-Succinyl-L-homoserine <=> L-Homocysteine. O-Succinyl-L-homoserine + Hydrogen sulfide <=> L-Homocysteine + Succinate (R01288, EC 2.5.1.48). Catalysed by cystathionine gamma-synthase: QJ852_06780, QJ852_09465.
Indole-3-acetaldehyde <=> Indole-3-acetate. Indole-3-acetaldehyde + NAD+ + H2O <=> Indole-3-acetate + NADH + H+ (R02678, EC 1.2.1.3). Catalysed by aldehyde dehydrogenase (NAD+): QJ852_02565, QJ852_04170, QJ852_04855, QJ852_07745, QJ852_12365, QJ852_20640, QJ852_22450.
(Indol-3-yl)acetamide <=> Indole-3-acetate. (Indol-3-yl)acetamide + H2O <=> Indole-3-acetate + Ammonia (R03096, EC 3.5.1.4). Catalysed by amidase: QJ852_03200, QJ852_07260, QJ852_09270, QJ852_22370, QJ852_23165.
3-Indoleacetonitrile <=> Indole-3-acetate. 3-Indoleacetonitrile + 2 H2O <=> Indole-3-acetate + Ammonia (R03093, EC 3.5.5.1). Catalysed by nitrilase: QJ852_02275, QJ852_22950, QJ852_23500.
3-Oxoadipyl-CoA <=> 3-Oxoadipate. Succinyl-CoA + 3-Oxoadipate <=> Succinate + 3-Oxoadipyl-CoA (R02990, EC 2.8.3.6). Catalysed by 3-oxoadipate CoA-transferase, alpha subunit: QJ852_21255; 3-oxoadipate CoA-transferase, beta subunit: QJ852_21250.
3-Oxoadipate <=> 2-Maleylacetate. 3-Oxoadipate + NAD+ <=> 2-Maleylacetate + NADH + H+ (R02988, EC 1.3.1.32). Catalysed by maleylacetate reductase: QJ852_10200.
3-Oxoadipate <=> 2-Maleylacetate. 3-Oxoadipate + NADP+ <=> 2-Maleylacetate + NADPH + H+ (R02989, EC 1.3.1.32). Catalysed by maleylacetate reductase: QJ852_10200.
3,4-Dihydroxyphenylacetaldehyde <=> 3,4-Dihydroxyphenylacetate. 3,4-Dihydroxyphenylacetaldehyde + NAD+ + H2O <=> 3,4-Dihydroxyphenylacetate + NADH + H+ (R03300, EC 1.2.1.39). Catalysed by phenylacetaldehyde dehydrogenase: QJ852_03550.
L-Formylkynurenine <=> Formylanthranilate. L-Formylkynurenine + H2O <=> Formylanthranilate + L-Alanine (R03936, EC 3.7.1.3). Catalysed by kynureninase: kynU, QJ852_14530.
Anthranilate <=> L-Kynurenine. L-Kynurenine + H2O <=> Anthranilate + L-Alanine (R00987, EC 3.7.1.3). Catalysed by kynureninase: kynU, QJ852_14530.
3-Hydroxyanthranilate <=> Cinnavalininate. 2 3-Hydroxyanthranilate + 4 Oxygen <=> Cinnavalininate + 2 Superoxide + 2 Hydrogen peroxide + 2 H+ (R02670, EC 1.11.1.21, 1.11.1.6). Catalysed by catalase: QJ852_11030; catalase-peroxidase: katG.
Nicotinate <=> Nicotinamide. Nicotinamide + H2O <=> Nicotinate + Ammonia (R01268, EC 3.5.1.19). Catalysed by nicotinamidase/pyrazinamidase: QJ852_12595.
Nicotinate D-ribonucleotide <=> Deamino-NAD+. Deamino-NAD+ + H2O <=> AMP + Nicotinate D-ribonucleotide (R03004, EC 3.6.1.22). Catalysed by NAD+ diphosphatase: nudC (QJ852_18450).
Nicotinate D-ribonucleotide <=> Nicotinate D-ribonucleoside. Nicotinate D-ribonucleotide + H2O <=> Nicotinate D-ribonucleoside + Orthophosphate (R03346, EC 3.1.3.5). Catalysed by 5'-nucleotidase: QJ852_12520.
Nicotinate D-ribonucleoside <=> Nicotinate. Nicotinate D-ribonucleoside + Orthophosphate <=> Nicotinate + alpha-D-Ribose 1-phosphate + H+ (R02295, EC 2.4.2.1). Catalysed by purine-nucleoside phosphorylase: QJ852_07865.
NAD+ <=> NADP+. ATP + NAD+ <=> ADP + NADP+ (R00104, EC 2.7.1.23). Catalysed by NAD+ kinase: QJ852_14820.
NAD+ <=> Nicotinamide. NAD+ + Histone N6-acetyl-L-lysine + H2O <=> Nicotinamide + Histone-L-lysine + O-Acetyl-ADP-ribose + H+ (R10633, EC 2.3.1.286). Catalysed by NAD-dependent protein deacetylase/lipoamidase: cobB (QJ852_02415).
NAD+ <=> Nicotinamide. NAD+ + Protein N6-acetyl-L-lysine + H2O <=> Nicotinamide + Protein lysine + O-Acetyl-ADP-ribose + H+ (R10634, EC 2.3.1.286). Catalysed by NAD-dependent protein deacetylase/lipoamidase: cobB.
NAD+ <=> NADP+. NADPH + NAD+ + H+ <=> NADP+ + NADH + H+ (R13176, EC 7.1.1.1). Catalysed by proton-translocating NAD(P)+ transhydrogenase subunit alpha: QJ852_02650; proton-translocating NAD(P)+ transhydrogenase subunit beta: pntB (QJ852_02645).
dGDP <=> dGTP. dGTP + Pyruvate <=> dGDP + Phosphoenolpyruvate (R01858, EC 2.7.1.40). Catalysed by pyruvate kinase: pyk.
dGDP <=> dGMP. ATP + dGMP <=> ADP + dGDP (R02090, EC 2.7.4.8). Catalysed by guanylate kinase: gmk.
dCDP <=> dCMP. ATP + dCMP <=> ADP + dCDP (R01665, EC 2.7.4.25). Catalysed by CMP/dCMP kinase: cmk.
4-Methyl-2-oxopentanoate <=> L-Leucine. L-Leucine + H2O + NAD+ <=> 4-Methyl-2-oxopentanoate + Ammonia + NADH + H+ (R01088, EC 1.4.1.9). Catalysed by leucine dehydrogenase: QJ852_10670.
Links Enzyme N6-(lipoyl)lysine + 4-Methyl-2-oxopentanoate and [Dihydrolipoyllysine-residue (2-methylpropanoyl)transferase] S-(3-methylbutanoyl)dihydrolipoyllysine. 4-Methyl-2-oxopentanoate + Enzyme N6-(lipoyl)lysine <=> [Dihydrolipoyllysine-residue (2-methylpropanoyl)transferase] S-(3-methylbutanoyl)dihydrolipoyllysine + CO2 (R01702, EC 1.2.4.4). Catalysed by 2-oxoisovalerate dehydrogenase E1 component subunit alpha: QJ852_00445, pdhA, QJ852_26810; 2-oxoisovalerate dehydrogenase E1 component subunit beta: QJ852_00450, QJ852_03055, QJ852_26815; 2-oxoisovalerate dehydrogenase E1 component: QJ852_01400, QJ852_21900.
GDP-mannose <=> GDP-L-gulose (R07672, EC 5.1.3.18). Catalysed by GDP-D-mannose 3', 5'-epimerase: QJ852_04440.
GDP-L-gulose <=> GDP-L-galactose (R07673, EC 5.1.3.-). Catalysed by GDP-D-mannose 3', 5'-epimerase: QJ852_04440.
L-Alanine <=> Pyruvate. L-Alanine + NAD+ + H2O <=> Pyruvate + Ammonia + NADH + H+ (R00396, EC 1.4.1.1). Catalysed by alanine dehydrogenase: ald (QJ852_14800).
L-Alanine <=> D-Alanine (R00401, EC 5.1.1.1). Catalysed by alanine racemase: alr (QJ852_20765), alr (QJ852_26370).
L-Citrulline <=> L-Arginine. L-Arginine + H2O <=> L-Citrulline + Ammonia (R00552, EC 3.5.3.6). Catalysed by arginine deiminase: QJ852_12055, QJ852_18305.
4-Guanidinobutanamide <=> 4-Guanidinobutanoate. 4-Guanidinobutanamide + H2O <=> 4-Guanidinobutanoate + Ammonia (R03180, EC 3.5.1.4). Catalysed by amidase: QJ852_03200, QJ852_07260, QJ852_09270, QJ852_22370, QJ852_23165.
L-Arginine <=> D-Arginine (R00567, EC 5.1.1.10). Catalysed by amino-acid racemase: QJ852_21820.
Indole <=> L-Tryptophan. L-Serine + Indole <=> L-Tryptophan + H2O (R00674, EC 4.2.1.20). Catalysed by tryptophan synthase alpha chain: trpA; tryptophan synthase beta chain: trpB; tryptophan synthase beta chain: QJ852_21325.
Pyridoxal phosphate <=> Pyridoxamine phosphate. Pyridoxamine phosphate + H2O + Oxygen <=> Pyridoxal phosphate + Ammonia + Hydrogen peroxide (R00277, EC 1.4.3.5). Catalysed by pyridoxamine 5'-phosphate oxidase: pdxH.
Pyridoxamine phosphate <=> Pyridoxamine. ATP + Pyridoxamine <=> ADP + Pyridoxamine phosphate (R02493, EC 2.7.1.35). Catalysed by pyridoxine kinase: pdxY.
D-Gluconic acid <=> 6-Phospho-D-gluconate. ATP + D-Gluconic acid <=> ADP + 6-Phospho-D-gluconate (R01737, EC 2.7.1.12). Catalysed by gluconokinase: QJ852_05815.
Thiamine <=> 5-(2-Hydroxyethyl)-4-methylthiazole + 4-Amino-5-hydroxymethyl-2-methylpyrimidine. Thiamine + H2O <=> 4-Amino-5-hydroxymethyl-2-methylpyrimidine + 5-(2-Hydroxyethyl)-4-methylthiazole + H+ (R02133, EC 3.5.99.2). Catalysed by thiaminase (transcriptional activator TenA): tenA (QJ852_03400), QJ852_03420, tenA (QJ852_03435).
4-Amino-5-aminomethyl-2-methylpyrimidine <=> 4-Amino-5-hydroxymethyl-2-methylpyrimidine. 4-Amino-5-aminomethyl-2-methylpyrimidine + H2O <=> 4-Amino-5-hydroxymethyl-2-methylpyrimidine + Ammonia (R09993, EC 3.5.99.2). Catalysed by thiaminase (transcriptional activator TenA): tenA, QJ852_03420.
Tryptamine <=> Indole-3-acetaldehyde. Tryptamine + H2O + Oxygen <=> Indole-3-acetaldehyde + Ammonia + Hydrogen peroxide (R02173, EC 1.4.3.4). Catalysed by monoamine oxidase: QJ852_01165, QJ852_23505, QJ852_26735.
Androstenedione <=> Androsta-1,4-diene-3,17-dione. Androstenedione + Acceptor <=> Androsta-1,4-diene-3,17-dione + Reduced acceptor (R09884, EC 1.3.99.4). Catalysed by 3-oxosteroid 1-dehydrogenase: kstD (QJ852_14505), QJ852_24545, kstD (QJ852_26330).
Androsta-1,4-diene-3,17-dione <=> 9alpha-Hydroxyandrosta-1,4-diene-3,17-dione. Androsta-1,4-diene-3,17-dione + 2 Reduced ferredoxin + 2 H+ + Oxygen <=> 9alpha-Hydroxyandrosta-1,4-diene-3,17-dione + 2 Oxidized ferredoxin + H2O (R09860, EC 1.14.15.30). Catalysed by 3-ketosteroid 9alpha-monooxygenase subunit A: QJ852_13270; 3-ketosteroid 9alpha-monooxygenase subunit B: QJ852_13280.
3-Hydroxy-9,10-secoandrosta-1,3,5(10)-triene-9,17-dione <=> 3,4-Dihydroxy-9,10-secoandrosta-1,3,5(10)-triene-9,17-dione. 3-Hydroxy-9,10-secoandrosta-1,3,5(10)-triene-9,17-dione + Reduced FMN + Oxygen <=> 3,4-Dihydroxy-9,10-secoandrosta-1,3,5(10)-triene-9,17-dione + FMN + H2O (R09819, EC 1.14.14.12). Catalysed by 3-hydroxy-9,10-secoandrosta-1,3,5(10)-triene-9,17-dione monooxygenase: QJ852_14500.
3,4-Dihydroxy-9,10-secoandrosta-1,3,5(10)-triene-9,17-dione <=> 3-Hydroxy-5,9,17-trioxo-4,5:9,10-disecoandrosta-1(10),2-dien-4-oate. 3,4-Dihydroxy-9,10-secoandrosta-1,3,5(10)-triene-9,17-dione + Oxygen <=> 3-Hydroxy-5,9,17-trioxo-4,5:9,10-disecoandrosta-1(10),2-dien-4-oate (R04597, EC 1.13.11.25). Catalysed by 3,4-dihydroxy-9,10-secoandrosta-1,3,5(10)-triene-9,17-dione 4,5-dioxygenase: QJ852_14490.
3-Hydroxy-5,9,17-trioxo-4,5:9,10-disecoandrosta-1(10),2-dien-4-oate <=> 3-[(3aS,4S,7aS)-7a-Methyl-1,5-dioxo-octahydro-1H-inden-4-yl]propanoate. 3-Hydroxy-5,9,17-trioxo-4,5:9,10-disecoandrosta-1(10),2-dien-4-oate + H2O <=> 3-[(3aS,4S,7aS)-7a-Methyl-1,5-dioxo-octahydro-1H-inden-4-yl]propanoate + (2Z,4Z)-2-Hydroxyhexa-2,4-dienoate (R09883, EC 3.7.1.17). Catalysed by 4,5:9,10-diseco-3-hydroxy-5,9,17-trioxoandrosta-1(10),2-diene-4-oate hydrolase: QJ852_14495, QJ852_20515.
3-[(3aS,4S,7aS)-7a-Methyl-1,5-dioxo-octahydro-1H-inden-4-yl]propanoate <=> 3-[(3aS,4S,7aS)-7a-Methyl-1,5-dioxo-octahydro-1H-inden-4-yl]propanoyl-CoA. ATP + 3-[(3aS,4S,7aS)-7a-Methyl-1,5-dioxo-octahydro-1H-inden-4-yl]propanoate + CoA <=> AMP + Diphosphate + 3-[(3aS,4S,7aS)-7a-Methyl-1,5-dioxo-octahydro-1H-inden-4-yl]propanoyl-CoA (R10769, EC 6.2.1.41). Catalysed by HIP---CoA ligase: QJ852_24745.
5-Methylbarbiturate <=> 3-Oxo-3-ureidoisobutyrate. 5-Methylbarbiturate + H2O <=> 3-Oxo-3-ureidoisobutyrate (R10777, EC 3.5.2.1). Catalysed by barbiturase: QJ852_07285.
Thymine <=> Thymidine. Thymidine + Orthophosphate <=> Thymine + 2-Deoxy-D-ribose 1-phosphate (R01570, EC 2.4.2.2, 2.4.2.4). Catalysed by thymidine phosphorylase: QJ852_07210; purine/pyrimidine-nucleoside phosphorylase: QJ852_05785.
Thymidine <=> dTMP. ATP + Thymidine <=> ADP + dTMP (R01567, EC 2.7.1.21). Catalysed by thymidine kinase: QJ852_11865.
dTTP <=> dTMP. dTTP + H2O <=> dTMP + Diphosphate (R11323, EC 3.6.1.-). Catalysed by nucleoside triphosphate pyrophosphatase: QJ852_08155.
Thymidine <=> dTMP. dTMP + H2O <=> Thymidine + Orthophosphate (R01569, EC 3.1.3.5). Catalysed by 5'-nucleotidase: QJ852_12520.
7,8-Diaminononanoate <=> 8-Amino-7-(carboxyamino)nonanoate. 7,8-Diaminononanoate + CO2 <=> 8-Amino-7-(carboxyamino)nonanoate (R12933, EC 6.3.3.3). Catalysed by dethiobiotin synthetase: bioD.
3-Hydroxypimeloyl-CoA <=> 3-Oxopimeloyl-CoA. 3-Hydroxypimeloyl-CoA + NAD+ <=> 3-Oxopimeloyl-CoA + NADH + H+ (R05305, EC 1.1.1.35). Catalysed by 3-hydroxyacyl-CoA dehydrogenase / enoyl-CoA hydratase / 3-hydroxybutyryl-CoA epimerase: QJ852_00805.
3-Oxopimeloyl-CoA <=> Glutaryl-CoA. 3-Oxopimeloyl-CoA + CoA <=> Glutaryl-CoA + Acetyl-CoA (R05586, EC 2.3.1.16). Catalysed by acetyl-CoA acyltransferase: QJ852_00540, QJ852_00670, QJ852_05010, QJ852_13120, QJ852_14450.
Biotin <=> Biotinyl-5'-AMP. ATP + Biotin <=> Diphosphate + Biotinyl-5'-AMP (R01074, EC 6.3.4.15). Catalysed by BirA family transcriptional regulator, biotin operon repressor / biotin---[acetyl-CoA-carboxylase] ligase: QJ852_08225.
Biotinyl-5'-AMP <=> Holo-[carboxylase]. Biotinyl-5'-AMP + Apo-[carboxylase] <=> AMP + Holo-[carboxylase] (R05145, EC 6.3.4.15). Catalysed by BirA family transcriptional regulator, biotin operon repressor / biotin---[acetyl-CoA-carboxylase] ligase: QJ852_08225.
HCO3- <=> CO2. HCO3- + H+ <=> CO2 + H2O (R10092, EC 4.2.1.1). Catalysed by carbonic anhydrase: QJ852_11830.
alpha-Maltose 1-phosphate <=> Amylose. alpha-Maltose 1-phosphate + Amylose(n) <=> Orthophosphate + Amylose(n+2) (R09994, EC 2.4.99.16). Catalysed by starch synthase (maltosyl-transferring): QJ852_10325.
Starch <=> Dextrin. Starch <=> Dextrin + Maltose (R02112, EC 3.2.1.1). Catalysed by maltose alpha-D-glucosyltransferase / alpha-amylase: treS (QJ852_10320).
Maltodextrin <=> Maltose. Maltodextrin + H2O <=> Maltose (R11262, EC 3.2.1.1). Catalysed by maltose alpha-D-glucosyltransferase / alpha-amylase: treS.
Maltose <=> D-Glucose. Maltose + H2O <=> 2 D-Glucose (R00028, EC 3.2.1.20). Catalysed by alpha-glucosidase: QJ852_22570.
Maltose <=> alpha,alpha-Trehalose (R01557, EC 5.4.99.16). Catalysed by maltose alpha-D-glucosyltransferase / alpha-amylase: treS.
Maltose <=> alpha-Maltose 1-phosphate. ATP + Maltose <=> ADP + alpha-Maltose 1-phosphate (R09945, EC 2.7.1.175). Catalysed by maltokinase: QJ852_10315.
S-Adenosyl-L-homocysteine <=> S-Inosyl-L-homocysteine. S-Adenosyl-L-homocysteine + H2O <=> S-Inosyl-L-homocysteine + Ammonia (R00193, EC 3.5.4.28). Catalysed by 5-methylthioadenosine/S-adenosylhomocysteine deaminase: QJ852_03560.
Tetrahydrobiopterin <=> 4a-Hydroxytetrahydrobiopterin. L-Phenylalanine + Tetrahydrobiopterin + Oxygen <=> L-Tyrosine + 4a-Hydroxytetrahydrobiopterin (R07211, EC 1.14.16.1). Catalysed by phenylalanine-4-hydroxylase: QJ852_17795.
4a-Hydroxytetrahydrobiopterin <=> Dihydrobiopterin. 4a-Hydroxytetrahydrobiopterin <=> Dihydrobiopterin + H2O (R04734, EC 4.2.1.96). Catalysed by 4a-hydroxytetrahydrobiopterin dehydratase: QJ852_25980.
Tetrahydrobiopterin <=> 7,8-Dihydrobiopterin. Tetrahydrobiopterin + NADP+ <=> 7,8-Dihydrobiopterin + NADPH + H+ (R11765, EC 1.5.1.3). Catalysed by dihydrofolate reductase: QJ852_12470.
Naringenin 7-O-beta-D-glucoside <=> Naringin. Naringin + H2O <=> Naringenin 7-O-beta-D-glucoside + beta-L-Rhamnose (R13064, EC 3.2.1.40). Catalysed by alpha-L-rhamnosidase: QJ852_16775.
Naringenin <=> Naringenin 7-O-beta-D-glucoside. Naringenin 7-O-beta-D-glucoside + H2O <=> Naringenin + beta-D-Glucose (R13081, EC 3.2.1.21). Catalysed by beta-glucosidase: QJ852_25495.
Tyramine <=> 4-Hydroxyphenylacetaldehyde. Tyramine + H2O + Oxygen <=> 4-Hydroxyphenylacetaldehyde + Ammonia + Hydrogen peroxide (R02382, EC 1.4.3.21, 1.4.3.4). Catalysed by monoamine oxidase: QJ852_01165, QJ852_23505, QJ852_26735; primary-amine oxidase: QJ852_05845.
1,3-Diaminopropane <=> 3-Aminopropanal. 1,3-Diaminopropane + Oxygen + H2O <=> 3-Aminopropanal + Ammonia + Hydrogen peroxide (R03139, EC 1.4.3.21). Catalysed by primary-amine oxidase: QJ852_05845.
(S)-4-Hydroxymandelonitrile <=> Dhurrin. Dhurrin + H2O <=> (S)-4-Hydroxymandelonitrile + beta-D-Glucose (R10035, EC 3.2.1.21). Catalysed by beta-glucosidase: QJ852_25495.
Sphinganine 1-phosphate <=> Ethanolamine phosphate. Sphinganine 1-phosphate <=> Ethanolamine phosphate + Hexadecanal (R02464, EC 4.1.2.27). Catalysed by sphinganine-1-phosphate aldolase: QJ852_07455, QJ852_26970.
Reduced FMN <=> FMN. Reduced FMN + NADP+ <=> FMN + NADPH + H+ (R05706, EC 1.5.1.38). Catalysed by FMN reductase: QJ852_10235, QJ852_13705, QJ852_26850.
Reduced FMN <=> Dimethylbenzimidazole. Reduced FMN + Oxygen <=> Dimethylbenzimidazole + D-Erythrose 4-phosphate + H2O (R09083, EC 1.13.11.79). Catalysed by 5,6-dimethylbenzimidazole synthase: bluB (QJ852_11570).
S-(Hydroxymethyl)glutathione <=> S-Formylglutathione. S-(Hydroxymethyl)glutathione + NAD+ <=> S-Formylglutathione + NADH + H+ (R06983, EC 1.1.1.284). Catalysed by S-(hydroxymethyl)glutathione dehydrogenase / alcohol dehydrogenase: QJ852_04945, QJ852_23545.
Dopamine <=> 3,4-Dihydroxyphenylacetaldehyde. Dopamine + H2O + Oxygen <=> 3,4-Dihydroxyphenylacetaldehyde + Ammonia + Hydrogen peroxide (R04300, EC 1.4.3.21, 1.4.3.4). Catalysed by monoamine oxidase: QJ852_01165, QJ852_23505, QJ852_26735; primary-amine oxidase: QJ852_05845.
3-Methoxytyramine <=> 3-Methoxy-4-hydroxyphenylacetaldehyde. 3-Methoxytyramine + H2O + Oxygen <=> 3-Methoxy-4-hydroxyphenylacetaldehyde + Hydrogen peroxide + Ammonia (R04890, EC 1.4.3.4). Catalysed by monoamine oxidase: QJ852_01165, QJ852_23505, QJ852_26735.
5-Oxoproline <=> L-Glutamate. ATP + 5-Oxoproline + 2 H2O <=> ADP + Orthophosphate + L-Glutamate (R00251, EC 3.5.2.9). Catalysed by 5-oxoprolinase (ATP-hydrolysing) subunit A: QJ852_16845.
Propanoate <=> Propanoyl-CoA. ATP + Propanoate + CoA <=> ADP + Orthophosphate + Propanoyl-CoA (R00920, EC 6.2.1.13). Catalysed by acetate---CoA ligase (ADP-forming): QJ852_16895, QJ852_21720.
Propanoate <=> Propanoyl-CoA. ATP + Propanoate + CoA <=> AMP + Diphosphate + Propanoyl-CoA (R00925, EC 6.2.1.1). Catalysed by acetyl-CoA synthetase: acs, QJ852_03010.
D-Tagatose 6-phosphate <=> D-Tagatose 1,6-bisphosphate. D-Tagatose 6-phosphate + ATP <=> D-Tagatose 1,6-bisphosphate + ADP (R03236, EC 2.7.1.11). Catalysed by ATP-dependent phosphofructokinase / diphosphate-dependent phosphofructokinase: QJ852_16190.
myo-Inositol 4-phosphate <=> myo-Inositol. myo-Inositol 4-phosphate + H2O <=> myo-Inositol + Orthophosphate (R01186, EC 3.1.3.25). Catalysed by myo-inositol-1(or 4)-monophosphatase: QJ852_15525.
N-Carbamoylputrescine <=> Putrescine. N-Carbamoylputrescine + H2O <=> Putrescine + CO2 + Ammonia (R01152, EC 3.5.1.53). Catalysed by N-carbamoylputrescine amidase: QJ852_26980.
4-Aminobutyraldehyde <=> 4-Aminobutanoate. 4-Aminobutyraldehyde + NADP+ + H2O <=> 4-Aminobutanoate + NADPH + H+ (R01986, EC 1.2.1.3). Catalysed by aldehyde dehydrogenase (NAD+): QJ852_02565, QJ852_04170, QJ852_04855, QJ852_07745, QJ852_12365, QJ852_20640, QJ852_22450.
4-Aminobutyraldehyde <=> 4-Aminobutanoate. 4-Aminobutyraldehyde + NAD+ + H2O <=> 4-Aminobutanoate + NADH + H+ (R02549, EC 1.2.1.3). Catalysed by aldehyde dehydrogenase (NAD+): QJ852_02565, QJ852_04170, QJ852_04855, QJ852_07745, QJ852_12365, QJ852_20640, QJ852_22450.
N-Methylputrescine <=> 1-Methylpyrrolinium. N-Methylputrescine + Oxygen + H+ <=> 1-Methylpyrrolinium + Hydrogen peroxide + Ammonia (R04027, EC 1.4.3.21). Catalysed by primary-amine oxidase: QJ852_05845.
L-Noradrenaline <=> 3,4-Dihydroxymandelaldehyde. L-Noradrenaline + H2O + Oxygen <=> 3,4-Dihydroxymandelaldehyde + Ammonia + Hydrogen peroxide (R02532, EC 1.4.3.4). Catalysed by monoamine oxidase: QJ852_01165, QJ852_23505, QJ852_26735.
3,4-Dihydroxymandelaldehyde <=> L-Adrenaline. L-Adrenaline + H2O + Oxygen <=> 3,4-Dihydroxymandelaldehyde + Methylamine + Hydrogen peroxide (R02919, EC 1.4.3.4). Catalysed by monoamine oxidase: QJ852_01165, QJ852_23505, QJ852_26735.
L-Metanephrine <=> 3-Methoxy-4-hydroxyphenylglycolaldehyde. L-Metanephrine + H2O + Oxygen <=> 3-Methoxy-4-hydroxyphenylglycolaldehyde + Hydrogen peroxide + Methylamine (R04894, EC 1.4.3.4). Catalysed by monoamine oxidase: QJ852_01165, QJ852_23505, QJ852_26735.
3,4-Dihydroxymandelaldehyde <=> 3,4-Dihydroxyphenylethyleneglycol. 3,4-Dihydroxyphenylethyleneglycol + NAD+ <=> 3,4-Dihydroxymandelaldehyde + NADH + H+ (R04880, EC 1.1.1.1). Catalysed by S-(hydroxymethyl)glutathione dehydrogenase / alcohol dehydrogenase: QJ852_04945, QJ852_23545; alcohol dehydrogenase, propanol-preferring: QJ852_04965, QJ852_04995.
L-Normetanephrine <=> 3-Methoxy-4-hydroxyphenylglycolaldehyde. L-Normetanephrine + H2O + Oxygen <=> 3-Methoxy-4-hydroxyphenylglycolaldehyde + Ammonia + Hydrogen peroxide (R04893, EC 1.4.3.4). Catalysed by monoamine oxidase: QJ852_01165, QJ852_23505, QJ852_26735.
Creatinine <=> Creatine. Creatinine + H2O <=> Creatine (R01884, EC 3.5.2.10). Catalysed by creatinine amidohydrolase: QJ852_11175.
Creatinine <=> N-Methylhydantoin. Creatinine + H2O <=> N-Methylhydantoin + Ammonia (R02922, EC 3.5.4.21). Catalysed by cytosine/creatinine deaminase: QJ852_01835, QJ852_01935; cytosine/creatinine deaminase: QJ852_04065.

Name of this pathway: Metabolic pathways - Nocardioides sp. L-11A
KEGG pathway nocd01100
